A KEGG organism pathway
Organism: Micromonospora sp. SH-82 (Prokaryotes > Bacteria > Actinomycetota > Micromonospora)
The steps and any description are KEGG's general ones. This genome's genes are matched to them by orthology.
Only part of this genome's gene assignments is listed here.

Reactions:
  2-Dehydro-3-deoxy-D-arabino-heptonate 7-phosphate => 3-Dehydroquinate. 2-Dehydro-3-deoxy-D-arabino-heptonate 7-phosphate <=> 3-Dehydroquinate + Orthophosphate (R03083, EC 4.2.3.4). Catalysed by 3-dehydroquinate synthase: aroB (WHN02_13840).
  3-Dehydroquinate <=> 3-Dehydroshikimate. 3-Dehydroquinate <=> 3-Dehydroshikimate + H2O (R03084, EC 4.2.1.10). Catalysed by 3-dehydroquinate dehydratase II: aroQ (WHN02_13845).
  Shikimate 3-phosphate <=> 5-O-(1-Carboxyvinyl)-3-phosphoshikimate. Phosphoenolpyruvate + Shikimate 3-phosphate <=> Orthophosphate + 5-O-(1-Carboxyvinyl)-3-phosphoshikimate (R03460, EC 2.5.1.19). Catalysed by 3-phosphoshikimate 1-carboxyvinyltransferase: aroA (WHN02_00585).
  5-O-(1-Carboxyvinyl)-3-phosphoshikimate => Chorismate. 5-O-(1-Carboxyvinyl)-3-phosphoshikimate <=> Chorismate + Orthophosphate (R01714, EC 4.2.3.5). Catalysed by chorismate synthase: aroC (WHN02_13830).
  Indoleglycerol phosphate <=> L-Tryptophan. L-Serine + Indoleglycerol phosphate <=> L-Tryptophan + D-Glyceraldehyde 3-phosphate + H2O (R02722, EC 4.2.1.20). Catalysed by tryptophan synthase alpha chain: trpA (WHN02_24120).
  Prephenate => Phenylpyruvate. Prephenate <=> Phenylpyruvate + H2O + CO2 (R01373, EC 4.2.1.51). Catalysed by prephenate dehydratase: pheA (WHN02_04340).
  L-Arogenate => L-Phenylalanine. L-Arogenate <=> L-Phenylalanine + H2O + CO2 (R00691, EC 4.2.1.51). Catalysed by prephenate dehydratase: pheA.
  Indoleglycerol phosphate <=> Indole. Indoleglycerol phosphate <=> Indole + D-Glyceraldehyde 3-phosphate (R02340, EC 4.2.1.20). Catalysed by tryptophan synthase alpha chain: trpA.
  Indole => L-Tryptophan. L-Serine + Indole <=> L-Tryptophan + H2O (R00674, EC 4.2.1.20). Catalysed by tryptophan synthase alpha chain: trpA.

The pathway described above: Phenylalanine, tyrosine and tryptophan biosynthesis - Micromonospora sp. SH-82
KEGG pathway micn00400
Class: Metabolism > Amino acid metabolism
